Chlorocyclohexane and chlorobenzene degradation in Propionibacterium acnes HL096PA1
Subsystem of Path2Models BMID000000142434, a genome-scale metabolic model of Propionibacterium acnes HL096PA1. It holds 1 reaction and 1 gene.
The model assigns no subsystems; reactions are grouped by the KEGG pathway of their KEGG reaction, so a group may be only a fragment of its pathway. Arrows are two-way because the pipeline did not curate directions.

1. benzene,NADH:oxygene 1,2-oxidoreductase (MNXR7517_i), EC 1.14.12.3
   H(+) + NADH(2-) + benzene + dioxygen <=> cis-1,2-dihydrobenzene-1,2-diol + NAD(+)  (intracellular)
   Genes: PAGK_0633